One subsystem of Path2Models BMID000000142151, a genome-scale metabolic model of Treponema pallidum subsp. pallidum (strain Chicago): 3 reactions and 3 genes.
The model assigns no subsystems; reactions are grouped by the KEGG pathway of their KEGG reaction, so a group may be only a fragment of its pathway. Arrows are two-way because the pipeline did not curate directions.

1. acetyl-CoA:phosphate acetyltransferase, EC 2.3.1.8
   CoA + acetyl phosphate(2-) <-> acetyl-CoA(4-) + phosphate  (intracellular)
   Genes: TPChic_0094

2. ATP:acetate phosphotransferase, EC 2.7.2.1, 2.7.2.15
   acetyl phosphate(2-) + ADP <-> acetate + ATP  (intracellular)
   Genes: TPChic_0476

3. L-glutamate:NAD+ oxidoreductase (deaminating), EC 1.4.1.2, 1.4.1.3, 1.4.1.4
   H2O + NAD(+) + L-glutamate <-> H(+) + NADH(2-) + NH4(+) + 2-oxoglutarate  (intracellular)
   Genes: TPChic_0735

Genes: TPChic_0094, TPChic_0476, TPChic_0735

Subsystem: Taurine and hypotaurine metabolism